One subsystem of AGORA2 Escherichia coli 9 0111, a genome-scale metabolic model of Escherichia coli 9 0111, version 2.01: 7 reactions and 6 genes.

1. CMP-N-acetylneuraminate:alpha-N-acetylneuraminyl-2,3-beta-D-galactoside alpha-2,8-N-acetylneuraminyltransferase
   CMP-N-acetyl-beta-neuraminate(2-) + alpha-N-acetylneuraminosyl-(2->3)-beta-D-galactosyl-(1->4)-beta-D-glucosylceramide(1-) <=> CMP + GD3 + proton  (cytosol)
   Genes: EC90111_RS02565

2. CMP-N-acetylneuraminate:alpha-N-acetylneuraminyl-2,3-beta-D-galactoside alpha-2,8-N-acetylneuraminyltransferase
   alpha-N-Acetylneuraminyl-2,3-beta-D-galactosyl-R + CMP-N-acetyl-beta-neuraminate(2-) <=> alpha-N-Acetylneuraminyl-2,8-alpha-N-acetylneuraminyl-2,3-beta-D- galactosyl-R + CMP + proton  (cytosol)
   Genes: EC90111_RS02565

3. Acylneuraminyl hydrolase
   N-acetylneuraminate + GT1b <=> GQ1 + Water  (cytosol)
   Genes: WP_000871517.1

4. Acylneuraminyl hydrolase
   N-acetylneuraminate + D-galactosyl-N-acylsphingosine + proton <=> N-Acetylneuraminyl-Galactosylceramide + Water  (cytosol)
   Genes: WP_000871517.1

5. beta-L-galactose-1-phosphate phosphohydrolase
   D-galactopyranose 1-phosphate + Water <=> L-Galactose + hydrogenphosphate  (cytosol)
   Genes: WP_001307855.1

6. D-Galactosyl-N-acetyl-D-galactosaminyl-(N-acetylneuraminyl)-D- galactosyl-D-glucosylceramide galactohydrolase
   ganglioside GM1 + Water <=> N-Acetyl-D-galactosaminyl-1,4-beta-N-acetylneuraminyl-2,3-alpha-D- galactosyl-1,4-beta-D-glucosylceramide + D-Galactose  (cytosol)
   Genes: EC90111_RS02220

7. UDP-alpha-D-galactose:D-galactosyl-(1->4)-beta-D-glucosyl-R 3-beta-galactosyltransferase
   D-Galactosyl-1,4-beta-D-glucosyl-R + UDP-D-galactose(2-) <=> D-Galactosyl-1,3-beta-D-galactosyl-1,4-beta-D-glucosyl-R + proton + UDP  (cytosol)
   Genes: WP_000132067.1 or EC90111_RS09325

Subsystem: N-glycan degradation